1120943.3 (emmamglass/ProbioticsAndWomensHealth): Pyruvate metabolism
Organism: Actinomyces gerencseriae DSM 6844
9 reactions and 17 genes.
The model file names no subsystems; reactions are grouped by the subsystem or pathway that their identifiers have in BiGG, VMH, KEGG or MetaCyc, so a group may be only a fragment of its pathway.
The model names genes by KEGG entries, such as avc:NCTC10951_00686. These are probably homologs, not this organism's own genes.

- (R)-S-Lactoylglutathione + H2O <-> GSH + D-Lactate + H+ in the cytosol. Glyoxalase Ii (EC 3.1.2.6), encoded by avc:NCTC10951_00686 or haxi:HAALTHF_35130n.
- (R)-S-Lactoylglutathione <-> 2-Oxopropanal + GSH in the cytosol. (R)-S-Lactoylglutathione methylglyoxal-lyase (isomerizing) (EC 4.4.1.5), encoded by acq:AM609_08845 or kko:Kkor_1887 or chel:AL346_11450.
- 2 Cytochrome c3+ + L-Lactate <-> 2 Cytochrome c2+ + Pyruvate + 2 H+ in the cytosol. L-Lactate Dehydrogenase (Ferricytochrome) (EC 1.1.2.3), encoded by air:NCTC12972_01531 or spiu:SPICUR_03650.
- Pyruvate + ATP + Phosphate -> Phosphoenolpyruvate + PPi + AMP + 2 H+ in the cytosol. Ppdk (EC 2.7.9.1), encoded by actz:CWT12_11415.
- NTP + Pyruvate <-> NDP + Phosphoenolpyruvate + H+ in the cytosol. NTP:pyruvate O2-phosphotransferase (EC 2.7.1.40), encoded by actz:CWT12_05175.
- PPi + Oxaloacetate <-> Phosphate + CO2 + Phosphoenolpyruvate in the cytosol. Phosphoenolpyruvate Carboxykinase (Pyrophosphate) (EC 4.1.1.38), encoded by avc:NCTC10951_02266.
- NAD + L-Malate <-> NADH + CO2 + Pyruvate in the cytosol. 'malic' enzyme (EC 1.1.1.38, 1.1.1.39), encoded by acq:AM609_03240 or cyi:CBM981_0512 or acq:AM609_13120.
- CoA + Pyruvate <-> Acetyl-CoA + Formate in the cytosol. Pyruvate Formate Lyase (EC 2.3.1.54), encoded by acq:AM609_07260 or acq:AM609_07265 or cpat:CLPA_c08080.
- Acetylphosphate + H2O -> Phosphate + Acetate + H+ in the cytosol. Acylphosphatase (EC 3.6.1.7), encoded by acq:AM609_02790.